inosine 5'-phosphate degradation in an organism or community that the file does not name
Subsystem of bin_002 (David-Lee86/min-com-choc), a genome-scale metabolic model of an organism or community that the file does not name. It holds 4 reactions and 3 genes.

1. IMP:NAD+ oxidoreductase (IMP-DEHYDROG-RXN)
   IMP + H2O + NAD+ <=> XMP + NADH + H+  (cytosol)
   Genes: bin_002_contig22_66352_67494_+

2. Xanthosine 5'-phosphate phosphohydrolase (XMPXAN-RXN)
   XMP + H2O => xanthosine + phosphate  (cytosol)
   Genes: (bin_002_contig15_9207_10640_-) or (bin_002_contig19_63032_63760_+)

3. Xanthosine:orthophosphate ribosyltransferase (XANTHOSINEPHOSPHORY-RXN)
   xanthosine + phosphate <=> xanthine + α-D-ribose-1-phosphate  (cytosol)

4. xanthine:NAD+ oxidoreductase (RXN0-901)
   xanthine + NAD+ + H2O <=> urate + NADH + H+  (cytosol)

Genes: bin_002_contig22_66352_67494_+, bin_002_contig15_9207_10640_-, bin_002_contig19_63032_63760_+